EMBL GEMs Pseudomonas protegens CHA0: Phosphate and sulfur
Organism: Pseudomonas protegens CHA0
8 reactions and 2 genes.
The model file names no subsystems; reactions are grouped by the subsystem or pathway that their identifiers have in BiGG, VMH, KEGG or MetaCyc, so a group may be only a fragment of its pathway.

- O2 + Ethanesulfonate + Flavin mononucleotide reduced → Acetaldehyde + FMN + H+ + H2O + Sulfite in the cytosol. FMN dependent monooxygenase  ethanesulfonate, encoded by PPRCHA0_RS16410 [WP_015635731_1].
- 4 H+ + 3 Nicotinamide adenine dinucleotide phosphate - reduced + Sulfite → 3 H2O + Hydrogen sulfide + 3 Nicotinamide adenine dinucleotide phosphate in the cytosol. Sulfite reductase  NADPH2 (EC 1.8.1.2), encoded by PPRCHA0_RS05045 [WP_015634186_1].
- Methanesulfonate + O2 + Flavin mononucleotide reduced → Formaldehyde + FMN + H+ + H2O + Sulfite in the cytosol. FmnRD dependent monooxygenase  methanesulfonate, encoded by PPRCHA0_RS16410 [WP_015635731_1].
- O2 + Butanesulfonate + Flavin mononucleotide reduced → Butanal + FMN + H+ + H2O + Sulfite in the cytosol. FMN dependent monooxygenase  butanesulfonate, encoded by PPRCHA0_RS16410 [WP_015635731_1].
- O2 + Flavin mononucleotide reduced + Hexanesulfonate → FMN + H+ + H2O + Sulfite + Hexanal in the cytosol. FMN dependent monooxygenase  hexanesulfonate, encoded by PPRCHA0_RS16410 [WP_015635731_1].
- O2 + Taurine + Flavin mononucleotide reduced → FMN + H+ + H2O + Sulfite + Aminoacetaldehyde in the cytosol. FMN dependent monooxygenase  taurine, encoded by PPRCHA0_RS16410 [WP_015635731_1].
- O2 + Flavin mononucleotide reduced + Sulfoacetate → FMN + Glyoxylate + H+ + H2O + Sulfite in the cytosol. FMN dependent monooxygenase  sulfoacetate, encoded by PPRCHA0_RS16410 [WP_015635731_1].
- O2 + Flavin mononucleotide reduced + Isethionate → FMN + Glycolaldehyde + H+ + H2O + Sulfite in the cytosol. FMN dependent monooxygenase  isethionate, encoded by PPRCHA0_RS16410 [WP_015635731_1].

Genes: PPRCHA0_RS16410, PPRCHA0_RS05045